guanosine nucleotides degradation III in an organism or community that the file does not name
Subsystem of filtered-Reactions.tbl (DriesClose/Validation-PaRMMoSaHN), a genome-scale metabolic model of an organism or community that the file does not name. It holds 26 reactions and 4 genes.

reaction | equation | compartment | EC | gene rule | PMID
rxn00132_c0: Adenosine 5'-monophosphate phosphohydrolase | H2O + AMP → Phosphate + Adenosine | cytosol | 3.1.3.5 | EABAIN_06090 or EABAIN_07830 | -
rxn01138_c0: Adenosine:phosphate alpha-D-ribosyltransferase | Phosphate + Adenosine ⇌ Adenine + Ribose 1-phosphate | cytosol | 2.4.2.1 | EABAIN_05330 | -
rxn01859_c0: Deoxyadenosine:orthophosphate ribosyltransferase | Phosphate + Deoxyadenosine ⇌ Adenine + deoxyribose-1-phosphate | cytosol | 2.4.2.1 | EABAIN_05330 | -
rxn01446_c0: Deoxyguanosine:orthophosphate ribosyltransferase | Phosphate + Deoxyguanosine ⇌ Guanine + deoxyribose-1-phosphate | cytosol | 2.4.2.2, 2.4.2.4 | EABAIN_05330 or EABAIN_07435 | -
rxn01548_c0: guanosine:phosphate alpha-D-ribosyltransferase | Phosphate + Guanosine ⇌ Ribose 1-phosphate + Guanine | cytosol | 2.4.2.1 | EABAIN_05330 | -
rxn01358_c0: inosine:phosphate alpha-D-ribosyltransferase | Phosphate + Inosine ⇌ Ribose 1-phosphate + HYXN | cytosol | 2.4.2.1 | EABAIN_05330 | -
rxn01985_c0: Deoxyinosine:orthophosphate ribosyltransferase | Phosphate + Deoxyinosine ⇌ HYXN + deoxyribose-1-phosphate | cytosol | 2.4.2.2, 2.4.2.4 | EABAIN_05330 or EABAIN_07435 | -
rxn01799_c0: deoxyuridine:orthophosphate 2-deoxy-D-ribosyltransferase | Phosphate + Deoxyuridine ⇌ Uracil + deoxyribose-1-phosphate | cytosol | 2.4.2.2, 2.4.2.4 | EABAIN_05330 or EABAIN_07435 | -
rxn01684_c0: purine-nucleoside:phosphate ribosyltransferase | Phosphate + Nebularine ⇌ Ribose 1-phosphate + Purine | cytosol | 2.4.2.1 | EABAIN_05330 | -
rxn00363_c0: Cytidine-5'-monophosphate phosphohydrolase | H2O + CMP → Phosphate + Cytidine | cytosol | 3.1.3.5 | EABAIN_06090 or EABAIN_07830 | -
rxn00708_c0: Uridine 5'-monophosphate phosphohydrolase | H2O + UMP → Phosphate + Uridine | cytosol | 3.1.3.5 | EABAIN_06090 or EABAIN_07830 | -
rxn00831_c0: Inosine 5'-monophosphate phosphohydrolase | H2O + IMP → Phosphate + Inosine | cytosol | 3.1.3.5 | EABAIN_06090 or EABAIN_07830 | -
rxn00913_c0: Guanosine 5'-monophosphate phosphohydrolase | H2O + GMP → Phosphate + Guanosine | cytosol | 3.1.3.5 | EABAIN_06090 or EABAIN_07830 | -
rxn01145_c0: Thymidylate 5'-phosphohydrolase | H2O + dTMP → Phosphate + Thymidine | cytosol | 3.1.3.5 | EABAIN_06090 or EABAIN_07830 | -
rxn01218_c0: 2'-Deoxycytidine 5'-monophosphate phosphohydrolase | H2O + dCMP → Phosphate + Deoxycytidine | cytosol | 3.1.3.5 | EABAIN_06090 or EABAIN_07830 | -
rxn01445_c0: 2'-Deoxyguanosine 5'-monophosphate phosphohydrolase | H2O + dGMP → Phosphate + Deoxyguanosine | cytosol | 3.1.3.5 | EABAIN_06090 or EABAIN_07830 | -
rxn01507_c0: 2'-Deoxyadenosine 5'-monophosphate phosphohydrolase | H2O + dAMP → Phosphate + Deoxyadenosine | cytosol | 3.1.3.5 | EABAIN_06090 or EABAIN_07830 | -
rxn01521_c0: 2'-Deoxyuridine 5'-monophosphate phosphohydrolase | H2O + dUMP → Phosphate + Deoxyuridine | cytosol | 3.1.3.5 | EABAIN_06090 or EABAIN_07830 | -
rxn01670_c0: Nicotinamide ribonucleotide phosphohydrolase | H2O + Nicotinamide ribonucleotide → Phosphate + N-Ribosylnicotinamide | cytosol | 3.1.3.5 | EABAIN_06090 or EABAIN_07830 | -
rxn01646_c0: N-Ribosylnicotinamide:orthophosphate ribosyltransferase | Phosphate + N-Ribosylnicotinamide → H+ + Ribose 1-phosphate + Nicotinamide | cytosol | 2.4.2.1 | EABAIN_05330 | -
rxn01961_c0: Xanthosine 5'-phosphate phosphohydrolase | H2O + XMP → Phosphate + Xanthosine | cytosol | 3.1.3.5 | EABAIN_06090 or EABAIN_07830 | -
rxn01649_c0: Xanthosine:orthophosphate ribosyltransferase | Phosphate + Xanthosine → Ribose 1-phosphate + XAN | cytosol | 2.4.2.1 | EABAIN_05330 | -
rxn02400_c0: Nicotinate D-ribonucleotide phosphohydrolase | H2O + Nicotinate ribonucleotide → Phosphate + Nicotinate D-ribonucleoside | cytosol | 3.1.3.5 | EABAIN_06090 or EABAIN_07830 | -
rxn01647_c0: Nicotinate D-ribonucleoside:orthophosphate ribosyltransferase | Phosphate + Nicotinate D-ribonucleoside → H+ + Ribose 1-phosphate + Niacin | cytosol | 2.4.2.1 | EABAIN_05330 | -
rxn05050_c0: 5'-ribonucleotide phosphohydrolase | H2O + 5'-Ribonucleotide → Phosphate + H+ + Ribonucleoside | cytosol | 3.1.3.5 | EABAIN_06090 or EABAIN_07830 | -
rxn09010_c0: 5'-nucleotidase (dIMP) | H2O + dIMP → Phosphate + Deoxyinosine | cytosol | 3.1.3.5 | EABAIN_06090 or EABAIN_07830 | -